De Novo Triacylglycerol Biosynthesis TG(16:0/18:1(11Z)/18:1(11Z)) (SMP0073946, PW074962)

Organism: Bos taurus
Category: Metabolic

Reactions and transport:
1. NADH + Dihydroxyacetone phosphate + Hydrogen Ion => NAD + Glycerol 3-phosphate; catalysed by Glycerol-3-phosphate dehydrogenase [NAD(+)], cytoplasmic (GPD1)
2. Palmityl-CoA + Glycerol 3-phosphate => Coenzyme A + LPA(16:0/0:0); catalysed by Dihydroxyacetone phosphate acyltransferase (GNPAT)
3. Transport: LPA(16:0/0:0) [Mitochondrial Outer Membrane] => LPA(16:0/0:0) [Endoplasmic Reticulum Membrane]
4. LPA(16:0/0:0) + cis-Vaccenoyl-CoA => Coenzyme A + PA(16:0/18:1(11Z)); catalysed by 1-acyl-sn-glycerol-3-phosphate acyltransferase alpha (AGPAT1)
5. Water + PA(16:0/18:1(11Z)) => DG(16:0/18:1(11Z)/0:0) + Phosphate; catalysed by Lipin 1 (LPIN1)
6. DG(16:0/18:1(11Z)/0:0) + cis-Vaccenoyl-CoA => Coenzyme A + TG(16:0/18:1(11Z)/18:1(11Z)); catalysed by Diacylglycerol O-acyltransferase 1 (DGAT1)

Linked pathways:
Glycolysis via Dihydroxyacetone phosphate

Proteins:
Glycerol-3-phosphate dehydrogenase [NAD(+)], cytoplasmic (GPD1, Q5EA88); Dihydroxyacetone phosphate acyltransferase (GNPAT, A4IF87); Lipin 1 (LPIN1, E1BPE8); Diacylglycerol O-acyltransferase 1 (DGAT1, Q8MK44); 1-acyl-sn-glycerol-3-phosphate acyltransferase alpha (AGPAT1, Q95JH2)

Metabolites:
Coenzyme A; DG(16:0/18:1(11Z)/0:0); Dihydroxyacetone phosphate; Glycerol 3-phosphate; Hydrogen Ion; LPA(16:0/0:0); NAD; NADH; PA(16:0/18:1(11Z)); Palmityl-CoA; Phosphate; TG(16:0/18:1(11Z)/18:1(11Z)); Water; cis-Vaccenoyl-CoA

Description:
A triglyceride (TG, triacylglycerol, TAG, or triacylglyceride) is an ester derived from glycerol and three fatty acids. Triglycerides are the main constituents of body fat in humans and other animals, as well as vegetable fat. They are also present in the blood to enable the bidirectional transference of adipose fat and blood glucose from the liver, and are a major component of human skin oils (Wikipedia). De novo biosynthesis of triglycerides is also known as the phosphatidic acid pathway, and it is mainly associated with the liver and adipose tissue. All membrane-localized enzymes are coloured dark green in the image. First, dihydroxyacetone phosphate (or glycerone phosphate) from glycolysis is used by the cytosolic enzyme glycerol-3-phosphate dehydrogenase [NAD(+)] to synthesize sn-glycerol 3-phosphate. Second, the mitochondrial outer membrane enzyme glycerol-3-phosphate acyltransferase esterifies an acyl-group to the sn-1 position of sn-glycerol 3-phosphate to form 1-acyl-sn-glycerol 3-phosphate (lysophosphatidic acid or LPA). The next three steps are localized to the endoplasmic reticulum membrane. The enzyme 1-acyl-sn-glycerol-3-phosphate acyltransferase converts LPA into phosphatidic acid (1,2-diacyl-sn-glycerol 3-phosphate) by esterifying an acyl-group to the sn-2 position of the glycerol backbone. Next, magnesium-dependent phosphatidate phosphatase catalyzes the conversion of phosphatidic acid into diacylglycerol. Last, the enzyme diacylglycerol O-acyltransferase synthesizes triacylglycerol from diacylglycerol and a fatty acyl-CoA.